# Biosynthesis of cofactors - Wolbachia endosymbiont of Howardula sp. HA_SPA
KEGG pathway wenh01240
Organism: Wolbachia endosymbiont of Howardula sp. HA_SPA (Prokaryotes > Bacteria > Alphaproteobacteria > Wolbachia)
Genes are placed on KEGG's reference pathway by orthology. The organism may not use every step.
Only part of this genome's gene assignments is listed here.
Class: Pathway map

## Pyrimidine ribonucleotide biosynthesis, UMP => UDP/UTP,CDP/CTP (module M00052, complete in this genome)
Step 1: UMP <=> UDP. ATP + UMP <=> ADP + UDP (R00158, EC 2.7.4.22). Catalysed by uridylate kinase: pyrH (MC061_02105).
Step 2: UDP <=> UTP. ATP + UDP <=> ADP + UTP (R00156, EC 2.7.4.6). Catalysed by nucleoside-diphosphate kinase: ndk (MC061_00755).
Step 3: UTP => CTP. ATP + UTP + Ammonia <=> ADP + Orthophosphate + CTP (R00571, EC 6.3.4.2). Catalysed by CTP synthase: MC061_00160. Alternatively: ATP + UTP + L-Glutamine + H2O <=> ADP + Orthophosphate + CTP + L-Glutamate (R00573, EC 6.3.4.2). Catalysed by CTP synthase: MC061_00160.
Step 4: CTP <=> CDP. ATP + CDP <=> ADP + CTP (R00570, EC 2.7.4.6). Catalysed by nucleoside-diphosphate kinase: ndk.

## Lipoic acid biosynthesis, plants and bacteria, octanoyl-ACP => dihydrolipoyl-E2/H (module M00881, complete in this genome)
Step 1: Octanoyl-[acp] => [Lipoyl-carrier protein E2]-N6-octanoyl-L-lysine. Octanoyl-[acp] + Lipoyl-carrier protein E2 <=> [Lipoyl-carrier protein E2]-N6-octanoyl-L-lysine + Acyl-carrier protein (R12427, EC 2.3.1.181). Catalysed by lipoyl(octanoyl) transferase: lipB (MC061_00215).
Step 2: [Lipoyl-carrier protein E2]-N6-octanoyl-L-lysine => Enzyme N6-(dihydrolipoyl)lysine. [Lipoyl-carrier protein E2]-N6-octanoyl-L-lysine + [Fe-S] cluster scaffold protein carrying a [4Fe-4S]2+ cluster + 2 S-Adenosyl-L-methionine + 2 Reduced [2Fe-2S] ferredoxin + 8 H+ <=> Enzyme N6-(dihydrolipoyl)lysine + [Fe-S] cluster scaffold protein + 2 Hydrogen sulfide + 4 Fe2+ + 2 L-Methionine + 2 5'-Deoxyadenosine + 2 Oxidized [2Fe-2S] ferredoxin (R12423, EC 2.8.1.8). Catalysed by lipoyl synthase: lipA (MC061_02000).
Step 3: From the substrate of step 1: Octanoyl-[acp] => [Glycine cleavage system H]-N6-octanoyl-L-lysine. Octanoyl-[acp] + Glycine cleavage system H <=> [Glycine cleavage system H]-N6-octanoyl-L-lysine + Acyl-carrier protein (R12428, EC 2.3.1.181). Catalysed by lipoyl(octanoyl) transferase: lipB.
Step 4: [Glycine cleavage system H]-N6-octanoyl-L-lysine => Dihydrolipoylprotein. [Glycine cleavage system H]-N6-octanoyl-L-lysine + [Fe-S] cluster scaffold protein carrying a [4Fe-4S]2+ cluster + 2 S-Adenosyl-L-methionine + 2 Reduced [2Fe-2S] ferredoxin + 8 H+ <=> Dihydrolipoylprotein + [Fe-S] cluster scaffold protein + 2 Hydrogen sulfide + 4 Fe2+ + 2 L-Methionine + 2 5'-Deoxyadenosine + 2 Oxidized [2Fe-2S] ferredoxin (R12424, EC 2.8.1.8). Catalysed by lipoyl synthase: lipA.

## Adenine ribonucleotide biosynthesis, IMP => ADP,ATP (module M00049, complete in this genome)
Step 1: IMP => N6-(1,2-Dicarboxyethyl)-AMP. Reaction R01135.
Step 2: N6-(1,2-Dicarboxyethyl)-AMP => AMP. N6-(1,2-Dicarboxyethyl)-AMP <=> Fumarate + AMP (R01083, EC 4.3.2.2). Catalysed by adenylosuccinate lyase: purB (MC061_02340).
Step 3: AMP => ADP. ATP + AMP <=> 2 ADP (R00127, EC 2.7.4.3). Catalysed by adenylate kinase: MC061_02530.
Step 4: ADP => ATP. ATP + NDP <=> ADP + Nucleoside triphosphate (R00331, EC 2.7.4.6). Catalysed by nucleoside-diphosphate kinase: ndk.

## Glutathione biosynthesis, glutamate => glutathione (module M00118, complete in this genome)
Step 1: L-Glutamate => gamma-L-Glutamyl-L-cysteine. ATP + L-Glutamate + L-Cysteine <=> ADP + Orthophosphate + gamma-L-Glutamyl-L-cysteine (R00894, EC 6.3.2.2). Catalysed by glutamate---cysteine ligase: gshA (MC061_00745).
Step 2: gamma-L-Glutamyl-L-cysteine => Glutathione. ATP + gamma-L-Glutamyl-L-cysteine + Glycine <=> ADP + Orthophosphate + Glutathione (R00497, EC 6.3.2.3). Catalysed by glutathione synthase: gshB (MC061_01150).

## Heme biosynthesis, plants and bacteria, glutamate => heme (module M00121, partly present)
Step 1: L-Glutamate => L-Glutamyl-tRNA(Glu). tRNA(Glu) + L-Glutamate + ATP <=> L-Glutamyl-tRNA(Glu) + Diphosphate + AMP (R05578, EC 6.1.1.17). Catalysed by glutamyl-tRNA synthetase: gltX (MC061_01510), gltX (MC061_01725).
Step 2: L-Glutamyl-tRNA(Glu) => (S)-4-Amino-5-oxopentanoate. Reaction R04109.
Step 3: (S)-4-Amino-5-oxopentanoate => 5-Aminolevulinate. Reaction R02272.
Step 4: 5-Aminolevulinate => Porphobilinogen. 2 5-Aminolevulinate <=> Porphobilinogen + 2 H2O (R00036, EC 4.2.1.24). Catalysed by porphobilinogen synthase: hemB (MC061_01970).
Step 5: Porphobilinogen => Hydroxymethylbilane. 4 Porphobilinogen + H2O <=> Hydroxymethylbilane + 4 Ammonia (R00084, EC 2.5.1.61). Catalysed by hydroxymethylbilane synthase: hemC (MC061_02250).
Step 6: Hydroxymethylbilane => Uroporphyrinogen III. Reaction R03165.
Step 7: Uroporphyrinogen III => Coproporphyrinogen III. Uroporphyrinogen III <=> Coproporphyrinogen III + 4 CO2 (R03197, EC 4.1.1.37). Catalysed by uroporphyrinogen decarboxylase: hemE (MC061_00250).
Step 8: Coproporphyrinogen III => Protoporphyrinogen IX. Coproporphyrinogen III + Oxygen <=> Protoporphyrinogen IX + 2 CO2 + 2 H2O (R03220, EC 1.3.3.3). Catalysed by coproporphyrinogen III oxidase: hemF (MC061_00835).
Step 9: Protoporphyrinogen IX => Protoporphyrin. Protoporphyrinogen IX + 3 Acceptor <=> Protoporphyrin + 3 Reduced acceptor (R12605, EC 1.3.99.-). Catalysed by protoporphyrinogen IX oxidase: hemJ (MC061_02040).
Step 10: Protoporphyrin => Heme. Protoporphyrin + Fe2+ <=> Heme + 2 H+ (R00310, EC 4.98.1.1). Catalysed by protoporphyrin/coproporphyrin ferrochelatase: hemH (MC061_00750).

## Pimeloyl-ACP biosynthesis, BioC-BioH pathway, malonyl-ACP => pimeloyl-ACP (module M00572, partly present)
Step 1: Malonyl-[acyl-carrier protein] => Malonyl-[acp] methyl ester. Reaction R09543.
Step 2: Malonyl-[acp] methyl ester => 3-Ketoglutaryl-[acp] methyl ester. Malonyl-[acp] methyl ester + Malonyl-[acyl-carrier protein] <=> 3-Ketoglutaryl-[acp] methyl ester + CO2 + Acyl-carrier protein (R10115, EC 2.3.1.179). Catalysed by 3-oxoacyl-[acyl-carrier-protein] synthase II: fabF (MC061_00945).
Step 3: 3-Ketoglutaryl-[acp] methyl ester => 3-Hydroxyglutaryl-[acp] methyl ester. 3-Ketoglutaryl-[acp] methyl ester + NADPH + H+ <=> 3-Hydroxyglutaryl-[acp] methyl ester + NADP+ (R10116, EC 1.1.1.100). Catalysed by 3-oxoacyl-[acyl-carrier protein] reductase: fabG (MC061_02485).
Step 4: 3-Hydroxyglutaryl-[acp] methyl ester => Enoylglutaryl-[acp] methyl ester. 3-Hydroxyglutaryl-[acp] methyl ester <=> Enoylglutaryl-[acp] methyl ester + H2O (R10117, EC 4.2.1.59). Catalysed by 3-hydroxyacyl-[acyl-carrier-protein] dehydratase: fabZ (MC061_00495).
Step 5: Enoylglutaryl-[acp] methyl ester => Glutaryl-[acp] methyl ester. Reaction R10118.
Step 6: Glutaryl-[acp] methyl ester => 3-Ketopimeloyl-[acp] methyl ester. Glutaryl-[acp] methyl ester + Malonyl-[acyl-carrier protein] <=> 3-Ketopimeloyl-[acp] methyl ester + CO2 + Acyl-carrier protein (R10119, EC 2.3.1.179). Catalysed by 3-oxoacyl-[acyl-carrier-protein] synthase II: fabF.
Step 7: 3-Ketopimeloyl-[acp] methyl ester => 3-Hydroxypimeloyl-[acp] methyl ester. 3-Ketopimeloyl-[acp] methyl ester + NADPH + H+ <=> 3-Hydroxypimeloyl-[acp] methyl ester + NADP+ (R10120, EC 1.1.1.100). Catalysed by 3-oxoacyl-[acyl-carrier protein] reductase: fabG.
Step 8: 3-Hydroxypimeloyl-[acp] methyl ester => Enoylpimeloyl-[acp] methyl ester. 3-Hydroxypimeloyl-[acp] methyl ester <=> Enoylpimeloyl-[acp] methyl ester + H2O (R10121, EC 4.2.1.59). Catalysed by 3-hydroxyacyl-[acyl-carrier-protein] dehydratase: fabZ.
Step 9: Enoylpimeloyl-[acp] methyl ester => Pimeloyl-[acyl-carrier protein] methyl ester. Reaction R10122.
Step 10: Pimeloyl-[acyl-carrier protein] methyl ester => Pimeloyl-[acyl-carrier protein]. Reaction R09725.

## Further reactions
- D-Ribulose 5-phosphate => L-3,4-Dihydroxybutan-2-one 4-phosphate. D-Ribulose 5-phosphate <=> L-3,4-Dihydroxybutan-2-one 4-phosphate + Formate (R07281, EC 4.1.99.12). Catalysed by 3,4-dihydroxy 2-butanone 4-phosphate synthase: ribB (MC061_02490).
- Demethylmenaquinol => Menaquinol. Demethylmenaquinol + S-Adenosyl-L-methionine <=> Menaquinol + S-Adenosyl-L-homocysteine (R09736, EC 2.1.1.163). Catalysed by demethylmenaquinone methyltransferase / 2-methoxy-6-polyprenyl-1,4-benzoquinol methylase: ubiE (MC061_02065).
- 2-Polyprenyl-6-hydroxyphenol => 2-Polyprenyl-6-methoxyphenol. 2-Polyprenyl-6-hydroxyphenol + S-Adenosyl-L-methionine <=> 2-Polyprenyl-6-methoxyphenol + S-Adenosyl-L-homocysteine (R08769, EC 2.1.1.222). Catalysed by 2-polyprenyl-6-hydroxyphenyl methylase / 3-demethylubiquinone-9 3-methyltransferase: ubiG (MC061_00130).
- 2-Polyprenyl-6-methoxyphenol => 2-Methoxy-6-all-trans-polyprenyl-1,4-benzoquinol. 2-Polyprenyl-6-methoxyphenol + Oxygen <=> 2-Methoxy-6-all-trans-polyprenyl-1,4-benzoquinol + H2O (R12658, EC 1.14.13.-). Catalysed by 2-octaprenyl-6-methoxyphenol hydroxylase: ubiH (MC061_02200).
- 2-Methoxy-6-all-trans-polyprenyl-1,4-benzoquinol => 5-Methoxy-2-methyl-3-(all-trans-polyprenyl)benzene-1,4-diol. S-Adenosyl-L-methionine + 2-Methoxy-6-all-trans-polyprenyl-1,4-benzoquinol <=> S-Adenosyl-L-homocysteine + 5-Methoxy-2-methyl-3-(all-trans-polyprenyl)benzene-1,4-diol (R09737, EC 2.1.1.201). Catalysed by demethylmenaquinone methyltransferase / 2-methoxy-6-polyprenyl-1,4-benzoquinol methylase: ubiE.
- 3-Demethylubiquinol => Ubiquinol. S-Adenosyl-L-methionine + 3-Demethylubiquinol <=> S-Adenosyl-L-homocysteine + Ubiquinol (R12657, EC 2.1.1.64). Catalysed by 2-polyprenyl-6-hydroxyphenyl methylase / 3-demethylubiquinone-9 3-methyltransferase: ubiG.
- Coproporphyrin III => Fe-coproporphyrin III. Fe-coproporphyrin III + 2 H+ <=> Coproporphyrin III + Fe2+ (R11329, EC 4.99.1.9). Catalysed by protoporphyrin/coproporphyrin ferrochelatase: hemH.
- Glycine => 5-Aminolevulinate. Succinyl-CoA + Glycine <=> 5-Aminolevulinate + CoA + CO2 (R00830, EC 2.3.1.37). Catalysed by 5-aminolevulinate synthase: hemA (MC061_00665).
- Pantetheine 4'-phosphate => Dephospho-CoA. ATP + Pantetheine 4'-phosphate <=> Diphosphate + Dephospho-CoA (R03035, EC 2.7.7.3). Catalysed by pantetheine-phosphate adenylyltransferase: coaD (MC061_02225).
- L-Glutamine => Carbamoyl phosphate. 2 ATP + L-Glutamine + HCO3- + H2O <=> 2 ADP + Orthophosphate + L-Glutamate + Carbamoyl phosphate (R00575, EC 6.3.5.5). Catalysed by carbamoyl-phosphate synthase large subunit: carB (MC061_00800); carbamoyl-phosphate synthase small subunit: carA (MC061_00020).
- Orotate + 5-Phospho-alpha-D-ribose 1-diphosphate => Orotidine 5'-phosphate. Orotidine 5'-phosphate + Diphosphate <=> Orotate + 5-Phospho-alpha-D-ribose 1-diphosphate (R01870, EC 2.4.2.10). Catalysed by orotate phosphoribosyltransferase: pyrE (MC061_02235).
- Orotidine 5'-phosphate => UMP. Orotidine 5'-phosphate <=> UMP + CO2 (R00965, EC 4.1.1.23). Catalysed by orotidine-5'-phosphate decarboxylase: pyrF (MC061_01705).
- Dephospho-CoA => CoA. ATP + Dephospho-CoA <=> ADP + CoA (R00130, EC 2.7.1.24). Catalysed by dephospho-CoA kinase: coaE (MC061_01500).
- Tetrahydrofolate => 5,10-Methylenetetrahydrofolate. 5,10-Methylenetetrahydrofolate + Glycine + H2O <=> Tetrahydrofolate + L-Serine (R00945, EC 2.1.2.1). Catalysed by glycine hydroxymethyltransferase: MC061_00265.
- Enzyme N6-(dihydrolipoyl)lysine <=> Enzyme N6-(lipoyl)lysine. Enzyme N6-(dihydrolipoyl)lysine + NAD+ <=> Enzyme N6-(lipoyl)lysine + NADH + H+ (R07618, EC 1.8.1.4). Catalysed by dihydrolipoyl dehydrogenase: lpdA (MC061_01135), lpdA (MC061_01145).
- L-Methionine => S-Adenosyl-L-methionine. Orthophosphate + Diphosphate + S-Adenosyl-L-methionine <=> ATP + L-Methionine + H2O (R00177, EC 2.5.1.6). Catalysed by S-adenosylmethionine synthetase: metK (MC061_00085).

## Modules complete in this genome
- Adenine ribonucleotide biosynthesis, IMP => ADP,ATP (M00049)
- Pyrimidine ribonucleotide biosynthesis, UMP => UDP/UTP,CDP/CTP (M00052)
- Glutathione biosynthesis, glutamate => glutathione (M00118)
- Lipoic acid biosynthesis, plants and bacteria, octanoyl-ACP => dihydrolipoyl-E2/H (M00881)
